EMBL GEMs Klebsiella aerogenes KCTC 2190: Murein Recycling
Organism: Klebsiella aerogenes KCTC 2190
35 reactions and 35 genes.
The model file names no subsystems; reactions are grouped by the subsystem or pathway that their identifiers have in BiGG, VMH, KEGG or MetaCyc, so a group may be only a fragment of its pathway.

- D-Alanyl-D-alanine + H2O → 2 D-Alanine in the cytosol. D-alanine-D-alanine dipeptidase (EC 3.4.13.22), encoded by YP_004590477.1.
- H2O + Two disacharide linked murein units, tripeptide crosslinked tetrapeptide (A2pm->D-ala) (middle of chain) → Two linked disacharide tetrapeptide and tripeptide murein units (uncrosslinked, middle of chain) in the periplasm. Murein D,D-endopeptidase (murein3px4p) (periplasm), encoded by YP_004591077.1 or YP_004594940.1 or YP_004595100.1.
- Two linked disacharide tetrapeptide and tripeptide murein units (uncrosslinked, middle of chain) → N-Acetyl-D-glucosamine(anhydrous)N-Acetylmuramyl-tripeptide + N-Acetyl-D-glucosamine(anhydrous)N-Acetylmuramyl-tetrapeptide in the periplasm. Murein lytic transglycosylase (murein4p3p) (periplasm), encoded by YP_004590524.1 or YP_004590630.1 or YP_004590855.1 or YP_004591910.1 or YP_004592321.1 or YP_004592559.1 or YP_004594594.1.
- N-Acetyl-D-glucosamine(anhydrous)N-Acetylmuramyl-tripeptide + H2O → L-alanine-D-glutamate-meso-2,6-diaminoheptanedioate + N-Acetyl-D-glucosamine(anhydrous)N-Acetylmuramic acid in the periplasm. N-Acetyl-D-glucosamine(anhydrous)N-Acetylmuramyl-tripeptide amidase (periplasm), encoded by YP_004590306.1 or YP_004590631.1 or YP_004592057.1.
- ATP [cytosol] + H2O [cytosol] + L-alanine-D-glutamate-meso-2,6-diaminoheptanedioate [periplasm] → L-alanine-D-glutamate-meso-2,6-diaminoheptanedioate [cytosol] + ADP [cytosol] + H+ [cytosol] + Phosphate [cytosol]. Tripeptide (LalaDgluMdap) transport via ABC system (periplasm), encoded by YP_004593572.1 and YP_004593573.1 and YP_004593574.1 and YP_004593575.1 and YP_004594350.1.
- L-alanine-D-glutamate-meso-2,6-diaminoheptanedioate + H2O → Meso-2,6-Diaminoheptanedioate + L-alanine-D-glutamate in the cytosol. L-alanyl-gamma-D-glutamyl-meso-diaminopimelate hydrolase, encoded by YP_004594351.1.
- L-alanine-D-glutamate ⇌ L-alanine-L-glutamate in the cytosol. L-alanyl-gamma-glutamate epimerase (EC 5.1.1.20), encoded by YP_004594352.1.
- L-alanine-L-glutamate + H2O → L-Alanine + L-Glutamate in the cytosol. L-alanyl-gamma-L-glutamate peptidase (EC 3.4.13.18), encoded by YP_004592582.1.
- L-alanine-D-glutamate-meso-2,6-diaminoheptanedioate + ATP + UDP-N-acetylmuramate → ADP + H+ + Phosphate + UDP-N-acetylmuramoyl-L-alanyl-D-gamma-glutamyl-meso-2,6-diaminopimelate in the cytosol. UDP-N-acetylmuramate:L-alanyl-gamma-D-glutamyl-meso-diaminopimelate ligase, encoded by YP_004592114.1.
- N-Acetyl-D-glucosamine(anhydrous)N-Acetylmuramic acid [periplasm] + H+ [periplasm] → N-Acetyl-D-glucosamine(anhydrous)N-Acetylmuramic acid [cytosol] + H+ [cytosol]. GlcNAc-anhMurNAc transport in via proton symport (periplasm), encoded by YP_004592740.1.
- N-Acetyl-D-glucosamine(anhydrous)N-Acetylmuramic acid + H2O → N-Acetyl-D-glucosamine + 1,6-anhydrous-N-Acetylmuramate in the cytosol. N-Acetyl-D-glucosamine(anhydrous)N-Acetylmuramyl beta -1,4-N-acetylglucosaminidase, encoded by YP_004593478.1.
- N-Acetyl-D-glucosamine + ATP → N-Acetyl-D-glucosamine 6-phosphate + ADP + H+ in the cytosol. N-acetylglucosamine kinase (EC 2.7.1.59), encoded by YP_004593491.1.
- 1,6-anhydrous-N-Acetylmuramate + ATP + H2O → N-acetylmuramate 6-phosphate + ADP + H+ in the cytosol. 1,6-anhydrous-N-Acetylmuramate kinase, encoded by YP_004593764.1.
- N-Acetyl-D-glucosamine(anhydrous)N-Acetylmuramyl-tripeptide [periplasm] + H+ [periplasm] → N-Acetyl-D-glucosamine(anhydrous)N-Acetylmuramyl-tripeptide [cytosol] + H+ [cytosol]. GlcNAc-anhMurNAc tripeptide transport in via proton symport (periplasm), encoded by YP_004592740.1.
- N-Acetyl-D-glucosamine(anhydrous)N-Acetylmuramyl-tripeptide + H2O → L-alanine-D-glutamate-meso-2,6-diaminoheptanedioate + N-Acetyl-D-glucosamine(anhydrous)N-Acetylmuramic acid in the cytosol. N-Acetyl-D-glucosamine(anhydrous)N-Acetylmuramyl-tripeptide amidase, encoded by YP_004592463.1 or YP_004593184.1.
- N-Acetyl-D-glucosamine(anhydrous)N-Acetylmuramyl-tripeptide + H2O → N-Acetyl-D-glucosamine + 1,6-anhydrous-N-Acetylmuramyl-tripeptide in the cytosol. N-Acetyl-D-glucosamine(anhydrous)N-Acetylmuramyl-tripeptide beta -1,4-N-acetylglucosaminidase, encoded by YP_004593478.1.
- 1,6-anhydrous-N-Acetylmuramyl-tripeptide + H2O → L-alanine-D-glutamate-meso-2,6-diaminoheptanedioate + 1,6-anhydrous-N-Acetylmuramate in the cytosol. Anhydrous-N-Acetylmuramyl-tripeptide amidase, encoded by YP_004592463.1 or YP_004593184.1.
- N-Acetyl-D-glucosamine(anhydrous)N-Acetylmuramyl-tetrapeptide + H2O → L-alanine-D-glutamate-meso-2,6-diaminoheptanedioate-D-alanine + N-Acetyl-D-glucosamine(anhydrous)N-Acetylmuramic acid in the periplasm. N-Acetyl-D-glucosamine(anhydrous)N-Acetylmuramyl-tetrapeptide amidase (periplasm), encoded by YP_004590306.1 or YP_004590631.1 or YP_004592057.1.
- ATP [cytosol] + H2O [cytosol] + L-alanine-D-glutamate-meso-2,6-diaminoheptanedioate-D-alanine [periplasm] → L-alanine-D-glutamate-meso-2,6-diaminoheptanedioate-D-alanine [cytosol] + ADP [cytosol] + H+ [cytosol] + Phosphate [cytosol]. Tetrapeptide (LalaDgluMdapDala) transport via ABC system (periplasm), encoded by YP_004593571.1 and YP_004593572.1 and YP_004593573.1 and YP_004593574.1 and YP_004593575.1.
- L-alanine-D-glutamate-meso-2,6-diaminoheptanedioate-D-alanine + H2O → L-alanine-D-glutamate-meso-2,6-diaminoheptanedioate + D-Alanine in the cytosol. Tetrapeptide L,D-carboxypeptidase, encoded by YP_004594595.1.
- L-alanine-D-glutamate-meso-2,6-diaminoheptanedioate-D-alanine + ATP + UDP-N-acetylmuramate → ADP + H+ + Phosphate + UDP-N-acetylmuramoyl-L-alanyl-D-gamma-glutamyl-meso-2,6-diaminopimelate-D-alanine in the cytosol. UDP-N-acetylmuramate:L-alanyl-gamma-D-glutamyl-meso-diaminopimelate-D-alanine ligase, encoded by YP_004592114.1.
- H2O + UDP-N-acetylmuramoyl-L-alanyl-D-gamma-glutamyl-meso-2,6-diaminopimelate-D-alanine → D-Alanine + UDP-N-acetylmuramoyl-L-alanyl-D-gamma-glutamyl-meso-2,6-diaminopimelate in the cytosol. UDP-N-acetylmuramoyl-L-alanyl-D-gamma-glutamyl-meso-2,6-diaminopimelate-D-alanine L,D-carboxypeptidase, encoded by YP_004594595.1.
- N-Acetyl-D-glucosamine(anhydrous)N-Acetylmuramyl-tetrapeptide [periplasm] + H+ [periplasm] → N-Acetyl-D-glucosamine(anhydrous)N-Acetylmuramyl-tetrapeptide [cytosol] + H+ [cytosol]. GlcNAc-anhMurNAc tetrapeptide transport in via proton symport (periplasm), encoded by YP_004592740.1.
- N-Acetyl-D-glucosamine(anhydrous)N-Acetylmuramyl-tetrapeptide + H2O → L-alanine-D-glutamate-meso-2,6-diaminoheptanedioate-D-alanine + N-Acetyl-D-glucosamine(anhydrous)N-Acetylmuramic acid in the cytosol. N-Acetyl-D-glucosamine(anhydrous)N-Acetylmuramyl-tetrapeptide amidase, encoded by YP_004592463.1 or YP_004593184.1.
- N-Acetyl-D-glucosamine(anhydrous)N-Acetylmuramyl-tetrapeptide + H2O → D-Alanine + N-Acetyl-D-glucosamine(anhydrous)N-Acetylmuramyl-tripeptide in the cytosol. N-Acetyl-D-glucosamine(anhydrous)N-Acetylmuramyl-tetrapeptide L,D-carboxypeptidase, encoded by YP_004594595.1.
- N-Acetyl-D-glucosamine(anhydrous)N-Acetylmuramyl-tetrapeptide + H2O → N-Acetyl-D-glucosamine + 1,6-anhydrous-N-Acetylmuramyl-tetrapeptide in the cytosol. N-Acetyl-D-glucosamine(anhydrous)N-Acetylmuramyl-tetrapeptide beta -1,4-N-acetylglucosaminidase, encoded by YP_004593478.1.
- 1,6-anhydrous-N-Acetylmuramyl-tetrapeptide + H2O → L-alanine-D-glutamate-meso-2,6-diaminoheptanedioate-D-alanine + 1,6-anhydrous-N-Acetylmuramate in the cytosol. Anhydrous-N-Acetylmuramyl-tetrapeptide amidase, encoded by YP_004592463.1 or YP_004593184.1.
- 1,6-anhydrous-N-Acetylmuramyl-tetrapeptide + H2O → D-Alanine + 1,6-anhydrous-N-Acetylmuramyl-tripeptide in the cytosol. Anhydrous-N-Acetylmuramyl-tetrapeptide L,D-carboxypeptidase, encoded by YP_004594595.1.
- H2O + Two disacharide linked murein units, pentapeptide crosslinked tetrapeptide (A2pm->D-ala) (middle of chain) → Two linked disacharide pentapeptide and tetrapeptide murein units (uncrosslinked, middle of chain) in the periplasm. Murein D,D-endopeptidase (murein5px4p) (periplasm), encoded by YP_004591077.1 or YP_004594940.1 or YP_004595100.1.
- H2O + Three disacharide linked murein units (tetrapeptide crosslinked tetrapeptide (A2pm->D-ala) & tetrapeptide corsslinked tetrapeptide (A2pm->D-ala)) (middle of chain) → Three disacharide linked murein units (tetrapeptide crosslinked tetrapeptide (A2pm->D-ala), one uncrosslinked tetrapaptide) (middle of chain) in the periplasm. Murein D,D-endopeptidase (murein4px4px4p) (periplasm), encoded by YP_004591077.1 or YP_004594940.1 or YP_004595100.1.
- Three disacharide linked murein units (tetrapeptide crosslinked tetrapeptide (A2pm->D-ala), one uncrosslinked tetrapaptide) (middle of chain) → N-Acetyl-D-glucosamine(anhydrous)N-Acetylmuramyl-tetrapeptide + Two disacharide linked murein units, tetrapeptide corsslinked tetrapeptide (A2pm->D-ala) (middle of chain) in the periplasm. Murein lytic transglycosylase (murein4px4p4p) (periplasm), encoded by YP_004590524.1 or YP_004590630.1 or YP_004590855.1 or YP_004591910.1 or YP_004592321.1 or YP_004592559.1 or YP_004594594.1.
- H2O + Two disacharide linked murein units, tetrapeptide corsslinked tetrapeptide (A2pm->D-ala) (middle of chain) → Two linked disacharide tetrapeptide murein units (uncrosslinked, middle of chain) in the periplasm. Murein D,D-endopeptidase (murein4px4p) (periplasm), encoded by YP_004591077.1 or YP_004594940.1 or YP_004595100.1.
- Two linked disacharide tetrapeptide murein units (uncrosslinked, middle of chain) → 2 N-Acetyl-D-glucosamine(anhydrous)N-Acetylmuramyl-tetrapeptide in the periplasm. Murein lytic transglycosylase (murein4p4p) (periplasm), encoded by YP_004590524.1 or YP_004590630.1 or YP_004590855.1 or YP_004591910.1 or YP_004592321.1 or YP_004592559.1 or YP_004594594.1.
- H2O + Two disacharide linked murein units, pentapeptide corsslinked tripeptide (A2pm->A2pm) (middle of chain) → Two linked disacharide pentapeptide and tripeptide murein units (uncrosslinked, middle of chain) in the periplasm. Murein L,D-endopeptidase (murein5px3p) (periplasm), encoded by YP_004590327.1 or YP_004591458.1 or YP_004594520.1 or YP_004594744.1.
- Two linked disacharide tripeptide murein units (uncrosslinked, middle of chain) → 2 N-Acetyl-D-glucosamine(anhydrous)N-Acetylmuramyl-tripeptide in the periplasm. Murein lytic transglycosylase (murein3p3p) (periplasm), encoded by YP_004590524.1 or YP_004590630.1 or YP_004590855.1 or YP_004591910.1 or YP_004592321.1 or YP_004592559.1 or YP_004594594.1.

Genes: YP_004593572.1, YP_004593573.1, YP_004593574.1, YP_004593575.1, YP_004594350.1, YP_004594595.1, YP_004593571.1, YP_004593491.1, YP_004592463.1, YP_004593184.1, YP_004590306.1, YP_004590631.1, YP_004592057.1, YP_004593478.1, YP_004592740.1, YP_004590477.1, YP_004594352.1, YP_004593764.1, YP_004594351.1, YP_004592582.1, YP_004591077.1, YP_004594940.1, YP_004595100.1, YP_004590327.1, YP_004591458.1, YP_004594520.1, YP_004594744.1, YP_004590524.1, YP_004590630.1, YP_004590855.1, YP_004591910.1, YP_004592321.1, YP_004592559.1, YP_004594594.1, YP_004592114.1